1252_or_mb1_mdr_rdr_dp_mb2_lib_bz_fix (JorgeAEP/JorgeEspejel_MasterThesis): Pyruvate metabolism
Organism: an organism or community that the file does not name
13 reactions and 14 genes.
The model file names no subsystems; reactions are grouped by the subsystem or pathway that their identifiers have in BiGG, VMH, KEGG or MetaCyc, so a group may be only a fragment of its pathway.

reaction | equation | compartment | EC | gene rule | PMID
AADb | Acetate + ATP <-> Diphosphate + Acetyl-adenylate | cytosol | - | JKJOLH_01042 or JKJOLH_04353 | -
AADa | CoA + Acetyl-adenylate <-> Acetyl-CoA + AMP | cytosol | - | JKJOLH_01042 or JKJOLH_04353 | -
ACS: Acetyl-CoA synthetase | Acetate + ATP + CoA -> Acetyl-CoA + AMP + Diphosphate | cytosol | 6.2.1.1 | JKJOLH_01042 or JKJOLH_04353 | -
ALCD22_L: Alcohol dehydrogenase (L-lactaldehyde) | L-Lactaldehyde + NAD+ <-> H+ + Methylglyoxal + NADH | cytosol | 1.1.1.21, 1.1.1.6, 1.1.1.78 | JKJOLH_01573 or JKJOLH_03065 | -
GLYCS_I | Reduced glutathione + Methylglyoxal -> (R)-S-Lactoylglutathione | cytosol | - | JKJOLH_03595 or JKJOLH_00920 | -
GLYCS_II | H2O + (R)-S-Lactoylglutathione -> Reduced glutathione + H+ + L-Lactate | cytosol | - | JKJOLH_00419 | -
LALDO: D-Lactaldehyde NAD+ oxidoreductase (glutathione-formylating) | Reduced glutathione + D-Lactaldehyde + NAD+ <-> H+ + (R)-S-Lactoylglutathione + NADH | cytosol | - | JKJOLH_03065 or JKJOLH_04131 | -
ALR3: Aldose reductase (acetol) | Acetol cytosol + H+ + NADPH -> (S)-Propane-1,2-diol + NADP+ | cytosol | - | - | -
LDH_D: D-lactate dehydrogenase | D-Lactate + NAD+ <-> H+ + NADH + Pyruvate | cytosol | 1.1.1.28 | JKJOLH_02737 | -
NAabcO: Sodium transport out via ABC system | ATP [cytosol] + H2O [cytosol] + Sodium [cytosol] -> ADP [cytosol] + H+ [cytosol] + Sodium [extracellular space] + Phosphate [cytosol] | several | 3.6.3.15, 3.6.3.7 | JKJOLH_02398 | -
OAADC: Oxaloacetate decarboxylase | H+ + Oxaloacetate -> CO2 + Pyruvate | cytosol | 1.1.1.38, 1.1.1.40, 4.1.1.3 | JKJOLH_02618 | -
ALCD2ir: Alcohol dehydrogenase  reverse rxn  acetaldehyde   ethanol | Acetaldehyde + H+ + NADH <-> Ethanol + NAD+ | cytosol | 1.1.1.1, 1.1.1.71 | JKJOLH_00691 or JKJOLH_01226 or JKJOLH_01573 or JKJOLH_04131 | -
ALCD2x: Alcohol dehydrogenase (ethanol) | Ethanol + NAD+ <-> Acetaldehyde + H+ + NADH | cytosol | 1.1.1.1, 1.1.1.71 | JKJOLH_01226 or JKJOLH_01573 or JKJOLH_03065 or JKJOLH_03741 or JKJOLH_04131 | -

Genes: JKJOLH_01042, JKJOLH_04353, JKJOLH_01573, JKJOLH_03065, JKJOLH_00691, JKJOLH_01226, JKJOLH_04131, JKJOLH_03741, JKJOLH_03595, JKJOLH_00920, JKJOLH_00419, JKJOLH_02737, JKJOLH_02398, JKJOLH_02618